Arginine and proline metabolism in an organism or community that the file does not name
Subsystem of bin77.mdl (vicru93/Community-scale-metabolic-modelling-in-AD), a genome-scale metabolic model of an organism or community that the file does not name. It holds 14 reactions and 24 genes.
The model file names no subsystems; reactions are grouped by the subsystem or pathway that their identifiers have in BiGG, VMH, KEGG or MetaCyc, so a group may be only a fragment of its pathway.

1. 4-Guanidinobutanamide amidohydrolase (rxn02275_c0), EC 3.5.1.4
   H2O + 4-Guanidinobutanamide -> NH3 + 4-Guanidinobutanoate  (cytosol)
   Genes: bin77.fa_assembly.RAST.CDS.1246 and bin77.fa_assembly.RAST.CDS.1246_mRNA

2. N2-Acetyl-L-ornithine amidohydrolase (rxn00469_c0), EC 3.5.1.16, 3.5.1.14
   H2O + N-Acetylornithine <-> Acetate + Ornithine  (cytosol)
   Genes: (bin77.fa_assembly.RAST.CDS.650_mRNA and bin77.fa_assembly.RAST.CDS.650) or (bin77.fa_assembly.RAST.CDS.1929 and bin77.fa_assembly.RAST.CDS.950 and bin77.fa_assembly.RAST.CDS.1929_mRNA and bin77.fa_assembly.RAST.CDS.950_mRNA)

3. N-acetyl-L-citrulline amidohydrolase (rxn15972_c0), EC 3.5.1.16
   H2O + N-Acetyl-L-citrulline <-> Acetate + Citrulline  (cytosol)
   Genes: (bin77.fa_assembly.RAST.CDS.650_mRNA and bin77.fa_assembly.RAST.CDS.650) or (bin77.fa_assembly.RAST.CDS.1929 and bin77.fa_assembly.RAST.CDS.950 and bin77.fa_assembly.RAST.CDS.1929_mRNA and bin77.fa_assembly.RAST.CDS.950_mRNA)

4. L-ornithine carboxy-lyase (putrescine-forming) (rxn00470_c0), EC 4.1.1.17
   Ornithine + H+ -> CO2 + Putrescine  (cytosol)
   Genes: bin77.fa_assembly.RAST.CDS.760 and bin77.fa_assembly.RAST.CDS.760_mRNA

5. L-ornithine ammonia-lyase (cyclizing; L-proline-forming) (rxn00471_c0), EC 4.3.1.12
   Ornithine -> NH3 + L-Proline  (cytosol)
   Genes: bin77.fa_assembly.RAST.CDS.333 and bin77.fa_assembly.RAST.CDS.333_mRNA and bin77.fa_assembly.RAST.CDS.1608_mRNA and bin77.fa_assembly.RAST.CDS.1608

6. L-Proline:NADP+ 5-oxidoreductase (rxn00931_c0), EC 1.5.1.2
   NADP + L-Proline <-> NADPH + 2 H+ + 1-Pyrroline-5-carboxylate  (cytosol)
   Genes: bin77.fa_assembly.RAST.CDS.1922 and bin77.fa_assembly.RAST.CDS.1922_mRNA

7. L-Proline:NAD+ 5-oxidoreductase (rxn00929_c0), EC 1.5.1.2
   NAD + L-Proline <-> NADH + 2 H+ + 1-Pyrroline-5-carboxylate  (cytosol)
   Genes: bin77.fa_assembly.RAST.CDS.1922 and bin77.fa_assembly.RAST.CDS.1922_mRNA

8. L-Ornithine:2-oxo-acid aminotransferase (rxn00467_c0), EC 2.6.1.13
   2-Oxoglutarate + Ornithine <-> L-Glutamate + L-Glutamate5-semialdehyde  (cytosol)
   Genes: bin77.fa_assembly.RAST.CDS.1704 and bin77.fa_assembly.RAST.CDS.1704_mRNA

9. ATP:L-glutamate 5-phosphotransferase (rxn00179_c0), EC 2.7.2.11
   ATP + L-Glutamate -> L-Glutamyl 5-phosphate + ADP  (cytosol)

10. L-glutamate-5-semialdehyde:NADP+ 5-oxidoreductase (phosphorylating) (rxn02373_c0), EC 1.2.1.41
   NADPH + H+ + L-Glutamyl 5-phosphate -> NADP + Phosphate + L-Glutamate5-semialdehyde  (cytosol)

11. L-glutamate 5-semialdehyde dehydratase (spontaneous) (rxn02374_c0)
   L-Glutamate5-semialdehyde -> H2O + H+ + 1-Pyrroline-5-carboxylate  (cytosol)

12. Carbamoyl-phosphate:L-ornithine carbamoyltransferase (rxn01019_c0), EC 2.1.3.3
   Ornithine + Carbamoylphosphate -> Phosphate + H+ + Citrulline  (cytosol)
   Genes: bin77.fa_assembly.RAST.CDS.283 and bin77.fa_assembly.RAST.CDS.1847_mRNA and bin77.fa_assembly.RAST.CDS.1847 and bin77.fa_assembly.RAST.CDS.283_mRNA

13. rxn05129 (rxn05129_c0)
   Phosphocreatine -> Phosphate + Creatinine  (cytosol)

14. Creatinine iminohydrolase (rxn02090_c0), EC 3.5.4.1, 3.5.4.21
   H2O + H+ + Creatinine <-> NH3 + N-Methylhydantoin  (cytosol)
   Genes: bin77.fa_assembly.RAST.CDS.582 and bin77.fa_assembly.RAST.CDS.582_mRNA